AGORA2 Escherichia coli 2362 75: Reactions with no subsystem
Organism: Escherichia coli 2362 75
39 reactions and 18 genes.

1. ATP synthase (four protons for one ATP), periplasmatic (ATPS4pp)
   ADP [cytosol] + 4 H+ [periplasm] + phosphate [cytosol] => ATP [cytosol] + H2O [cytosol] + 3 H+ [cytosol]

2. cytochrome oxidase bd (ubiquinol-8: 2 protons), periplasmatic (CYTBDpp)
   2 H+ [cytosol] + 0.5 O2 [cytosol] + Ubiquinol-8 [cytosol] => H2O [cytosol] + 2 H+ [periplasm] + Ubiquinone-8 [cytosol]

3. formate dehydrogenase (quinone-8: 2 protons), periplasmatic (FDH2pp)
   Formate [cytosol] + 3 H+ [cytosol] + Ubiquinone-8 [cytosol] => CO2 [cytosol] + 2 H+ [periplasm] + Ubiquinol-8 [cytosol]

4. FMNH2-dependent monooxygenase (FDMO), EC 1.14.14.5
   Reduced FMN + Isethionic acid + O2 => FMN + glycolaldehyde + H2O + H+ + Sulfite  (cytosol)
   Genes: WP_000055990.1 or EC236275_RS02350

5. FMNH2-dependent monooxygenase (methanesulfonate) (FDMO2), EC 1.14.14.34, 1.14.14.5, 1.14.14.
   Reduced FMN + methanesulfonate + O2 => formaldehyde + FMN + H2O + H+ + Sulfite  (cytosol)
   Genes: EC236275_RS02350 or WP_000055990.1

6. FMNH2-dependent monooxygenase (ethanesulfonate) (FDMO3)
   ethanesulfonate + Reduced FMN + O2 => Acetaldehyde + FMN + H2O + H+ + Sulfite  (cytosol)
   Genes: EC236275_RS02350 or WP_000055990.1

7. FMNH2-dependent monooxygenase (butanesulfonate) (FDMO4), EC 1.14.14.5
   butanesulfonate + Reduced FMN + O2 => Butanal + FMN + H2O + H+ + Sulfite  (cytosol)
   Genes: WP_000055990.1 or EC236275_RS02350

8. FMN-dependent monooxygenase (hexanesulfonate) (FDMO5)
   Reduced FMN + hexanesulfonate + O2 => FMN + H2O + H+ + hexanal + Sulfite  (cytosol)
   Genes: WP_000055990.1 or EC236275_RS02350

9. FMNH2-dependent monooxygenase (sulfoacetate) (FDMO6)
   Reduced FMN + O2 + sulfoacetate => FMN + glyoxylate + H2O + H+ + Sulfite  (cytosol)
   Genes: WP_000055990.1 or EC236275_RS02350

10. Fe2 NAD oxidoreductase (FE2DH)
   2 Fe2+ + H+ + NAD+ <=> 2 Fe3+ + NADH  (cytosol)
   Genes: EC236275_RS01570

11. bio1
   0.0079397 10-Formyltetrahydrofolate + 0.0079397 2-Demethylmenaquinone 8 + 0.0079397 5-Methyltetrahydrofolate + 0.0079397 acyl carrier protein + 0.0018061 Peptidoglycan polymer (n subunits) + 0.0079397 Adenosylcobalamin + 0.26756 L-alanine + 0.0079397 S-Adenosyl-L-methionine + 0.1934 L-arginine + 0.14833 L-asparagine + 0.14833 L-aspartate + 41.2914 ATP + 0.0079397 calcium(2+) + 0.0079397 Chloride + 0.0085871 cardiolipin (tetraoctadecanoyl, n-C18:0) + 0.0085871 cardiolipin (14-methyl-hexadecanoyl, anteiso-C17) + 0.0085871 cardiolipin (15-methyl-hexadecanoyl, iso-C17) + 0.0079397 CoA + 0.0079397 Co2+ + 0.025039 core oligosaccharide lipid A + 0.026124 CTP + 0.0079397 Cu2+ + 0.056954 L-cysteine + 0.013302 dATP + 0.013571 dCTP + 0.013571 dGTP + DNA replication + 0.013302 dTTP + 0.0079397 FAD + 0.0079397 Fe2+ + 0.0079397 Fe3+ + 0.261 L-glutamine + 0.261 L-glutamate + 0.40933 Glycine + 0.0079397 Reduced glutathione + 0.042403 GTP + 41.257 H+ + 0.081948 L-histidine + 0.27043 L-isoleucine + 0.0079397 potassium + 0.02504 KDO(2)-lipid IV(A) with laurate + 0.34746 L-leucine + 0.3237 L-lysine + 0.1135 L-methionine + 0.0079397 magnesium + 0.0079397 Mn2+ + 0.0079397 Menaquinone 8 + 0.0079397 NAD+ + 0.0079397 NADP+ + 0.0085871 phosphatidylethanolamine (dioctadecanoyl, n-C18:0) + 0.0085871 Phosphatidylethanolamine (14-methyl-hexadecanoyl, anteiso-C17) + 0.0085871 Phosphatidylethanolamine (15-methyl-hexadecanoyl, iso-C17) + 0.0085871 Phosphatidylglycerol (dioctadecanoyl, n-C18:0) + 0.0085871 Phosphatidylglycerol (14-methyl-hexadecanoyl, anteiso-C17) + 0.0085871 Phosphatidylglycerol (15-methyl-hexadecanoyl, iso-C17) + 0.17619 L-phenylalanine + 0.0079397 Protoheme + 0.16103 L-proline + Protein biosynthesis + 0.0079397 Putrescine + 0.0079397 Pyridoxal 5-phosphate + 0.0079397 Ubiquinone-8 + 0.0079397 Riboflavin + RNA transcription + 0.21675 L-serine + 0.0079397 Siroheme + 0.0079397 sulfate + 0.0079397 Spermidine + 0.0079397 5,6,7,8-Tetrahydrofolate + 0.0079397 Thiamine diphosphate + 0.18684 L-threonine + 0.054496 L-tryptophan + 0.11104 L-tyrosine + 0.0018061 Undecaprenyl diphosphate + 0.028225 UTP + 0.30772 L-valine + 0.0079397 Zinc => 0.0072242 Peptidoglycan polymer (n-1 subunits) + 41.257 ADP + 0.0079397 apoprotein + Produced biomass + 0.0079397 Cobinamide + 0.0079397 5,6-Dimethylbenzimidazole + 45.354 H2O + 41.2491 phosphate + 0.18489 Diphosphate  (cytosol)

12. flavin reductase (NAD) (FLVRx), EC 1.5.1.36, 1.5.1.41
   H+ + NADH + Riboflavin => NAD+ + Reduced riboflavin  (cytosol)
   Genes: EC236275_RS22715

13. frdo (FRDO), EC 1.18.1.2
   Reduced ferredoxin + NADP+ => Oxidized ferredoxin + H+ + NADPH  (cytosol)
   Genes: WP_000796345.1 or EC236275_RS00900

14. hydrogen:ferredoxin oxidoreductase (HYD4), EC 1.12.7.2
   Reduced ferredoxin => Oxidized ferredoxin + Hydrogen  (cytosol)

15. hydrogenase (ubiquinone-8: 2 protons), periplasmatic (HYD1pp)
   Hydrogen [cytosol] + 2 H+ [cytosol] + Ubiquinone-8 [cytosol] => 2 H+ [periplasm] + Ubiquinol-8 [cytosol]

16. Hydrogenase (menaquinone8: 2 protons), periplasmatic (HYD2pp)
   Hydrogen [cytosol] + 2 H+ [cytosol] + Menaquinone 8 [cytosol] => 2 H+ [periplasm] + Menaquinol 8 [cytosol]

17. Cytochrome oxidase, proton pump (Menaquinol), periplasmatic (CYOmqpp)
   4 H+ [cytosol] + Menaquinol 8 [cytosol] + 0.5 O2 [cytosol] => H2O [cytosol] + 4 H+ [periplasm] + Menaquinone 8 [cytosol]

18. NADH dehydrogenase (menaquinone-8 & 0 protons) (NADH10), EC 1.6.5.3
   H+ + Menaquinone 8 + NADH => Menaquinol 8 + NAD+  (cytosol)
   Genes: EC236275_RS03170 or WP_001340043.1

19. cytochrome oxidase bd (menaquinol-8: 2 protons), periplasmatic (CYTBD2pp)
   2 H+ [cytosol] + Menaquinol 8 [cytosol] + 0.5 O2 [cytosol] => H2O [cytosol] + 2 H+ [periplasm] + Menaquinone 8 [cytosol]

20. Dimethyl sulfoxide reductase (Menaquinol 8) (DMSOR1), EC 1.8.5.3
   Dimethyl sulfoxide + Menaquinol 8 => Dimethyl sulfide + H2O + Menaquinone 8  (cytosol)
   Genes: EC236275_RS02160 and EC236275_RS02165 and EC236275_RS02170

21. Dimethyl sulfoxide reductase (Menaquinol), periplasmatic (DMSORmqpp)
   Dimethyl sulfoxide [periplasm] + Menaquinol 8 [cytosol] => Dimethyl sulfide [periplasm] + H2O [periplasm] + Menaquinone 8 [cytosol]

22. Ammonia-forming cytochrome c nitrite reductase, periplasmic (Menaquinol), periplasmatic (NO2rPmqpp)
   2 H+ [periplasm] + 3 Menaquinol 8 [cytosol] + Nitrite [periplasm] => 2 H2O [periplasm] + 3 Menaquinone 8 [cytosol] + Ammonium [periplasm]

23. Nitrate reductase (Menaquinol-8), periplasmatic (NO3R2pp)
   2 H+ [cytosol] + Menaquinol 8 [cytosol] + Nitrate [cytosol] => H2O [cytosol] + 2 H+ [periplasm] + Menaquinone 8 [cytosol] + Nitrite [cytosol]

24. Cytochrome c nitrite reductase (NTRIR5), EC 1.7.2.2
   6 Ferricytochrome c + 2 H2O + Ammonium <=> 6 Ferrocytochrome C + 8 H+ + Nitrite  (cytosol)
   Genes: EC236275_RS27680 or EC236275_RS17210

25. Respiratory nitrate reductase, periplasmic (Menaquinol), periplasmatic (NO3rPmqpp)
   Menaquinol 8 [cytosol] + Nitrate [periplasm] => H2O [periplasm] + Menaquinone 8 [cytosol] + Nitrite [periplasm]

26. Ammonia-forming cytochrome c nitrite reductase, periplasmic (Ubiquinol), periplasmatic (NO2rPuqpp)
   2 H+ [periplasm] + Nitrite [periplasm] + 3 Ubiquinol-8 [cytosol] => 2 H2O [periplasm] + Ammonium [periplasm] + 3 Ubiquinone-8 [cytosol]

27. Trimethylamine N-oxide reductase (menaquinol 8) (TMAOR1), EC 1.6.6.9
   H+ + Menaquinol 8 + Trimethylamine N-oxide => H2O + Menaquinone 8 + trimethylamine  (cytosol)
   Genes: EC236275_RS02170 and EC236275_RS02165 and EC236275_RS02160

28. Trimethylamine N-oxide reductase menaquinol 8 (extracellular) irreversible, periplasmatic (TMAOR1epp)
   H+ [periplasm] + Menaquinol 8 [cytosol] + Trimethylamine N-oxide [periplasm] => H2O [periplasm] + Menaquinone 8 [cytosol] + trimethylamine [periplasm]

29. Trimethylamine N-oxide reductase demethylmenaquinol 8 (extracellular), periplasmatic (TMAOR2epp)
   2-Demethylmenaquinol 8 [cytosol] + H+ [periplasm] + Trimethylamine N-oxide [periplasm] <=> 2-Demethylmenaquinone 8 [cytosol] + H2O [periplasm] + trimethylamine [periplasm]

30. Hydrogenase (Demethylmenaquinone-8: 2 protons) (HYD3), EC 1.12.99.6
   2-Demethylmenaquinone 8 + Hydrogen => 2-Demethylmenaquinol 8  (cytosol)
   Genes: (EC236275_RS02500 or EC236275_RS03735) and (EC236275_RS03720 or EC236275_RS02505)

31. Dimethyl sulfoxide reductase (Demethylmenaquinol 8) (DMSOR2), EC 1.8.5.3
   2-Demethylmenaquinol 8 + Dimethyl sulfoxide => 2-Demethylmenaquinone 8 + Dimethyl sulfide + H2O  (cytosol)
   Genes: EC236275_RS02160 and EC236275_RS02165 and EC236275_RS02170

32. NADH dehydrogenase (demethylmenaquinone-8 & 0 protons) (NADH9), EC 1.6.5.3
   2-Demethylmenaquinone 8 + H+ + NADH => 2-Demethylmenaquinol 8 + NAD+  (cytosol)
   Genes: WP_001340043.1 or EC236275_RS03170

33. Dimethyl sulfoxide reductase (2-demethylmenaquinone), periplasmatic (DMSORdmqpp)
   2-Demethylmenaquinol 8 [cytosol] + Dimethyl sulfoxide [periplasm] => 2-Demethylmenaquinone 8 [cytosol] + Dimethyl sulfide [periplasm] + H2O [periplasm]

34. Trimethylamine N-oxide reductase (demethylmenaquinol 8) (TMAOR2), EC 1.6.6.9
   2-Demethylmenaquinol 8 + H+ + Trimethylamine N-oxide => 2-Demethylmenaquinone 8 + H2O + trimethylamine  (cytosol)
   Genes: EC236275_RS02160 and EC236275_RS02170 and EC236275_RS02165

35. NADH dehydrogenase (ubiquinone-8 ) (NADH5), EC 1.6.5.3
   H+ + NADH + Ubiquinone-8 => NAD+ + Ubiquinol-8  (cytosol)
   Genes: EC236275_RS03170 or WP_001340043.1

36. NADH dehydrogenase (ubiquinone-8 & 3.5 protons), periplasmatic (NADH6pp)
   4.5 H+ [cytosol] + NADH [cytosol] + Ubiquinone-8 [cytosol] => 3.5 H+ [periplasm] + NAD+ [cytosol] + Ubiquinol-8 [cytosol]

37. Nitrate reductase (Ubiquinol-8), periplasmatic (NO3R1pp)
   2 H+ [cytosol] + Nitrate [cytosol] + Ubiquinol-8 [cytosol] => H2O [cytosol] + 2 H+ [periplasm] + Nitrite [cytosol] + Ubiquinone-8 [cytosol]

38. Respiratory nitrate reductase, periplasmic (Ubiquinol), periplasmatic (NO3rPuqpp)
   Nitrate [periplasm] + Ubiquinol-8 [cytosol] => H2O [periplasm] + Nitrite [periplasm] + Ubiquinone-8 [cytosol]

39. sn-glycerol 3-phosphate:quinone oxidoreductase (SNG3PQOR)
   Glycerol 3-phosphate + Chinone <=> Dihydroxyacetone phosphate + Hydroquinone  (cytosol)
   Genes: WP_000448158.1